One subsystem of blankName (saracardoso/Metabolic_Models), a genome-scale metabolic model of Homo sapiens: 76 reactions and 13 genes.

1. MAR07373, EC 3.2.1.51
   H2O + keratan sulfate I => 6-deoxy-L-galactose + keratan sulfate I, degradation product 1  (extracellular)
   Genes: FUCA2 or FUCA1

2. MAR07375, EC 3.2.1.51
   H2O + keratan sulfate I => 6-deoxy-L-galactose + keratan sulfate I, degradation product 1  (lysosome)
   Genes: FUCA2 or FUCA1

3. MAR07376, EC 3.5.1.26
   H2O + keratan sulfate I, degradation product 1 => [protein]-L-asparagine + keratan sulfate I, degradation product 2  (lysosome)
   Genes: AGA

4. MAR07377, EC 3.2.1.96
   H2O + keratan sulfate I, degradation product 2 => keratan sulfate I, degradation product 3 + N-acetylglucosamine  (lysosome)
   Genes: ENGASE

5. MAR07378, EC 3.1.6.4, 3.2.1.18, 3.2.1.23, 3.4.16.5
   H2O + keratan sulfate I, degradation product 3 => keratan sulfate I, degradation product 4 + N-acetylneuraminate  (lysosome)
   Genes: CTSA and GALNS and GLB1 and NEU1

6. MAR07379, EC 3.1.6.4, 3.2.1.18, 3.2.1.23, 3.4.16.5
   H2O + keratan sulfate I, degradation product 4 => H+ + keratan sulfate I, degradation product 5 + sulfate  (lysosome)
   Genes: CTSA and GALNS and GLB1 and NEU1

7. MAR07380, EC 3.1.6.4, 3.2.1.18, 3.2.1.23, 3.4.16.5
   2 H2O + keratan sulfate I, degradation product 5 => 2 galactose + keratan sulfate I, degradation product 6  (lysosome)
   Genes: CTSA and GALNS and GLB1 and NEU1

8. MAR07381, EC 3.1.6.14
   H2O + keratan sulfate I, degradation product 6 => H+ + keratan sulfate I, degradation product 7 + sulfate  (lysosome)
   Genes: GNS

9. MAR07383, EC 3.2.1.52
   2 H2O + keratan sulfate I, degradation product 7 => keratan sulfate I, degradation product 8 + 2 N-acetylglucosamine  (lysosome)
   Genes: HEXB or HEXD or HEXA

10. MAR07384, EC 3.1.6.4, 3.2.1.18, 3.2.1.23, 3.4.16.5
   H2O + keratan sulfate I, degradation product 8 => galactose + keratan sulfate I, degradation product 9  (lysosome)
   Genes: CTSA and GALNS and GLB1 and NEU1

11. MAR07385, EC 3.1.6.14
   H2O + keratan sulfate I, degradation product 9 => H+ + keratan sulfate I, degradation product 10 + sulfate  (lysosome)
   Genes: GNS

12. MAR07386, EC 3.2.1.52
   H2O + keratan sulfate I, degradation product 10 => keratan sulfate I, degradation product 11 + N-acetylglucosamine  (lysosome)
   Genes: HEXB or HEXD or HEXA

13. MAR07388, EC 3.1.6.4, 3.2.1.18, 3.2.1.23, 3.4.16.5
   H2O + keratan sulfate I, degradation product 11 => galactose + keratan sulfate I, degradation product 12  (lysosome)
   Genes: CTSA and GALNS and GLB1 and NEU1

14. MAR07389, EC 3.1.6.14
   H2O + keratan sulfate I, degradation product 12 => H+ + keratan sulfate I, degradation product 13 + sulfate  (lysosome)
   Genes: GNS

15. MAR07390, EC 3.2.1.52
   H2O + keratan sulfate I, degradation product 13 => keratan sulfate I, degradation product 14 + N-acetylglucosamine  (lysosome)
   Genes: HEXB or HEXD or HEXA

16. MAR07392, EC 3.1.6.4, 3.2.1.18, 3.2.1.23, 3.4.16.5
   H2O + keratan sulfate I, degradation product 14 => galactose + keratan sulfate I, degradation product 15  (lysosome)
   Genes: CTSA and GALNS and GLB1 and NEU1

17. MAR07393, EC 3.1.6.14
   H2O + keratan sulfate I, degradation product 15 => H+ + keratan sulfate I, degradation product 16 + sulfate  (lysosome)
   Genes: GNS

18. MAR07394, EC 3.2.1.52
   H2O + keratan sulfate I, degradation product 16 => keratan sulfate I, degradation product 17 + N-acetylglucosamine  (lysosome)
   Genes: HEXB or HEXD or HEXA

19. MAR07396, EC 3.1.6.4, 3.2.1.18, 3.2.1.23, 3.4.16.5
   H2O + keratan sulfate I, degradation product 17 => galactose + keratan sulfate I, degradation product 18  (lysosome)
   Genes: CTSA and GALNS and GLB1 and NEU1

20. MAR07397, EC 3.1.6.14
   H2O + keratan sulfate I, degradation product 18 => H+ + keratan sulfate I, degradation product 19 + sulfate  (lysosome)
   Genes: GNS

21. MAR07399, EC 3.2.1.52
   H2O + keratan sulfate I, degradation product 19 => keratan sulfate I, degradation product 20 + N-acetylglucosamine  (lysosome)
   Genes: HEXB or HEXD or HEXA

22. MAR07400, EC 3.1.6.4, 3.2.1.18, 3.2.1.23, 3.4.16.5
   H2O + keratan sulfate I, degradation product 20 => galactose + keratan sulfate I, degradation product 21  (lysosome)
   Genes: CTSA and GALNS and GLB1 and NEU1

23. MAR07401, EC 3.1.6.14
   H2O + keratan sulfate I, degradation product 21 => H+ + keratan sulfate I, degradation product 22 + sulfate  (lysosome)
   Genes: GNS

24. MAR07402, EC 3.2.1.52
   H2O + keratan sulfate I, degradation product 22 => keratan sulfate I, degradation product 23 + N-acetylglucosamine  (lysosome)
   Genes: HEXB or HEXD or HEXA

25. MAR07404, EC 3.1.6.4, 3.2.1.18, 3.2.1.23, 3.4.16.5
   H2O + keratan sulfate I, degradation product 23 => galactose + keratan sulfate I, degradation product 24  (lysosome)
   Genes: CTSA and GALNS and GLB1 and NEU1

26. MAR07405, EC 3.1.6.14
   H2O + keratan sulfate I, degradation product 24 => H+ + keratan sulfate I, degradation product 25 + sulfate  (lysosome)
   Genes: GNS

27. MAR07406, EC 3.2.1.52
   H2O + keratan sulfate I, degradation product 25 => keratan sulfate I, degradation product 26 + N-acetylglucosamine  (lysosome)
   Genes: HEXB or HEXD or HEXA

28. MAR07408, EC 3.1.6.4, 3.2.1.18, 3.2.1.23, 3.4.16.5
   H2O + keratan sulfate I, degradation product 26 => galactose + keratan sulfate I, degradation product 27  (lysosome)
   Genes: CTSA and GALNS and GLB1 and NEU1

29. MAR07409, EC 3.1.6.14
   H2O + keratan sulfate I, degradation product 27 => H+ + keratan sulfate I, degradation product 28 + sulfate  (lysosome)
   Genes: GNS

30. MAR07410, EC 3.2.1.52
   H2O + keratan sulfate I, degradation product 28 => keratan sulfate I, degradation product 29 + N-acetylglucosamine  (lysosome)
   Genes: HEXB or HEXD or HEXA

31. MAR07412, EC 3.1.6.4, 3.2.1.18, 3.2.1.23, 3.4.16.5
   H2O + keratan sulfate I, degradation product 29 => galactose + keratan sulfate I, degradation product 30  (lysosome)
   Genes: CTSA and GALNS and GLB1 and NEU1

32. MAR07413, EC 3.1.6.14
   H2O + keratan sulfate I, degradation product 30 => H+ + keratan sulfate I, degradation product 31 + sulfate  (lysosome)
   Genes: GNS

33. MAR07414, EC 3.2.1.52
   H2O + keratan sulfate I, degradation product 31 => keratan sulfate I, degradation product 32 + N-acetylglucosamine  (lysosome)
   Genes: HEXB or HEXD or HEXA

34. MAR07416, EC 3.1.6.4, 3.2.1.18, 3.2.1.23, 3.4.16.5
   H2O + keratan sulfate I, degradation product 32 => galactose + keratan sulfate I, degradation product 33  (lysosome)
   Genes: CTSA and GALNS and GLB1 and NEU1

35. MAR07417, EC 3.1.6.14
   H2O + keratan sulfate I, degradation product 33 => H+ + keratan sulfate I, degradation product 34 + sulfate  (lysosome)
   Genes: GNS

36. MAR07419, EC 3.2.1.52
   H2O + keratan sulfate I, degradation product 34 => keratan sulfate I, degradation product 35 + N-acetylglucosamine  (lysosome)
   Genes: HEXB or HEXD or HEXA

37. MAR07420, EC 3.1.6.4, 3.2.1.18, 3.2.1.23, 3.4.16.5
   H2O + keratan sulfate I, degradation product 35 => galactose + keratan sulfate I, degradation product 36  (lysosome)
   Genes: CTSA and GALNS and GLB1 and NEU1

38. MAR07421, EC 3.1.6.14
   H2O + keratan sulfate I, degradation product 36 => H+ + keratan sulfate I, degradation product 37 + sulfate  (lysosome)
   Genes: GNS

39. MAR07422, EC 3.2.1.52
   H2O + keratan sulfate I, degradation product 37 => keratan sulfate I, degradation product 38 + N-acetylglucosamine  (lysosome)
   Genes: HEXB or HEXD or HEXA

40. MAR07424, EC 3.1.6.4, 3.2.1.18, 3.2.1.23, 3.4.16.5
   H2O + keratan sulfate I, degradation product 38 => galactose + keratan sulfate I, degradation product 39  (lysosome)
   Genes: CTSA and GALNS and GLB1 and NEU1

41. MAR07425, EC 3.2.1.52
   H2O + keratan sulfate I, degradation product 39 => keratan sulfate I, degradation product 40 + N-acetylglucosamine  (lysosome)
   Genes: HEXB or HEXD or HEXA

42. MAR07426, EC 3.1.6.4, 3.2.1.18, 3.2.1.23, 3.4.16.5
   H2O + keratan sulfate I, degradation product 40 => galactose + keratan sulfate I, degradation product 41  (lysosome)
   Genes: CTSA and GALNS and GLB1 and NEU1

43. MAR07427, EC 3.2.1.52
   H2O + keratan sulfate I, degradation product 41 => (alpha-D-mannosyl)2-beta-D-mannosyl-N-acetylglucosamine + N-acetylglucosamine  (lysosome)
   Genes: HEXB or HEXD or HEXA

44. MAR07423, EC 3.2.1.52
   2 H2O + keratan sulfate I, degradation product 36 => H+ + keratan sulfate I, degradation product 38 + N-acetylglucosamine + sulfate  (lysosome)
   Genes: HEXB or HEXD or HEXA

45. MAR07418, EC 3.2.1.52
   2 H2O + keratan sulfate I, degradation product 33 => H+ + keratan sulfate I, degradation product 35 + N-acetylglucosamine + sulfate  (lysosome)
   Genes: HEXB or HEXD or HEXA

46. MAR07415, EC 3.2.1.52
   2 H2O + keratan sulfate I, degradation product 30 => H+ + keratan sulfate I, degradation product 32 + N-acetylglucosamine + sulfate  (lysosome)
   Genes: HEXB or HEXD or HEXA

47. MAR07411, EC 3.2.1.52
   2 H2O + keratan sulfate I, degradation product 27 => H+ + keratan sulfate I, degradation product 29 + N-acetylglucosamine + sulfate  (lysosome)
   Genes: HEXB or HEXD or HEXA

48. MAR07407, EC 3.2.1.52
   2 H2O + keratan sulfate I, degradation product 24 => H+ + keratan sulfate I, degradation product 26 + N-acetylglucosamine + sulfate  (lysosome)
   Genes: HEXB or HEXD or HEXA

49. MAR07403, EC 3.2.1.52
   2 H2O + keratan sulfate I, degradation product 21 => H+ + keratan sulfate I, degradation product 23 + N-acetylglucosamine + sulfate  (lysosome)
   Genes: HEXB or HEXD or HEXA

50. MAR07398, EC 3.2.1.52
   2 H2O + keratan sulfate I, degradation product 18 => H+ + keratan sulfate I, degradation product 20 + N-acetylglucosamine + sulfate  (lysosome)
   Genes: HEXB or HEXD or HEXA

51. MAR07395, EC 3.2.1.52
   2 H2O + keratan sulfate I, degradation product 15 => H+ + keratan sulfate I, degradation product 17 + N-acetylglucosamine + sulfate  (lysosome)
   Genes: HEXB or HEXD or HEXA

52. MAR07391, EC 3.2.1.52
   2 H2O + keratan sulfate I, degradation product 12 => H+ + keratan sulfate I, degradation product 14 + N-acetylglucosamine + sulfate  (lysosome)
   Genes: HEXB or HEXD or HEXA

53. MAR07387, EC 3.2.1.52
   2 H2O + keratan sulfate I, degradation product 9 => H+ + keratan sulfate I, degradation product 11 + N-acetylglucosamine + sulfate  (lysosome)
   Genes: HEXB or HEXD or HEXA

54. MAR07382, EC 3.2.1.52
   3 H2O + keratan sulfate I, degradation product 6 => H+ + keratan sulfate I, degradation product 8 + 2 N-acetylglucosamine + sulfate  (lysosome)
   Genes: HEXB or HEXD or HEXA

55. MAR07455, EC 3.1.6.4, 3.2.1.18, 3.2.1.23, 3.4.16.5
   H2O + keratan sulfate II (core 2-linked) => keratan sulfate II (core 2-linked), degradation product 1 + N-acetylneuraminate  (lysosome)
   Genes: CTSA and GALNS and GLB1 and NEU1

56. MAR07456, EC 3.1.6.4, 3.2.1.18, 3.2.1.23, 3.4.16.5
   H2O + keratan sulfate II (core 2-linked), degradation product 1 => H+ + keratan sulfate II (core 2-linked), degradation product 2 + sulfate  (lysosome)
   Genes: CTSA and GALNS and GLB1 and NEU1

57. MAR07457, EC 3.1.6.4, 3.2.1.18, 3.2.1.23, 3.4.16.5
   2 H2O + keratan sulfate II (core 2-linked), degradation product 2 => 2 galactose + keratan sulfate II (core 2-linked), degradation product 3  (lysosome)
   Genes: CTSA and GALNS and GLB1 and NEU1

58. MAR07458, EC 3.1.6.14
   H2O + keratan sulfate II (core 2-linked), degradation product 3 => H+ + keratan sulfate II (core 2-linked), degradation product 4 + sulfate  (lysosome)
   Genes: GNS

59. MAR07460, EC 3.2.1.52
   H2O + keratan sulfate II (core 2-linked), degradation product 4 => keratan sulfate II (core 2-linked), degradation product 5 + N-acetylglucosamine  (lysosome)
   Genes: HEXB or HEXD or HEXA

60. MAR07461, EC 3.1.6.4, 3.2.1.18, 3.2.1.23, 3.4.16.5
   H2O + keratan sulfate II (core 2-linked), degradation product 5 => galactose + keratan sulfate II (core 2-linked), degradation product 6  (lysosome)
   Genes: CTSA and GALNS and GLB1 and NEU1

61. MAR07462, EC 3.2.1.52
   2 H2O + keratan sulfate II (core 2-linked), degradation product 6 => H+ + keratan sulfate II (core 2-linked), degradation product 8 + N-acetylglucosamine + sulfate  (lysosome)
   Genes: HEXB or HEXD or HEXA

62. MAR07465, EC 3.1.6.4, 3.2.1.18, 3.2.1.23, 3.4.16.5
   H2O + keratan sulfate II (core 2-linked), degradation product 8 => galactose + keratan sulfate II (core 2-linked), degradation product 9  (lysosome)
   Genes: CTSA and GALNS and GLB1 and NEU1

63. MAR07466, EC 3.2.1.52
   H2O + keratan sulfate II (core 2-linked), degradation product 9 => F1alpha + N-acetylglucosamine  (lysosome)
   Genes: HEXB or HEXD or HEXA

64. MAR07467, EC 3.1.6.4, 3.2.1.18, 3.2.1.23, 3.4.16.5
   F1alpha + H2O => core 6 + galactose  (lysosome)
   Genes: CTSA and GALNS and GLB1 and NEU1

65. MAR07468
   core 6 + H2O => N-acetylglucosamine + Tn-antigen  (lysosome)

66. MAR07469, EC 3.2.1.49
   H+ + Tn-antigen + UDP => [protein]-L-serine + UDP-N-acetyl-D-galactosamine  (lysosome)
   Genes: NAGA

67. N-Acetylgalactosaminidase, Alpha-, EC 3.2.1.49
   H+ + Tn-antigen + UDP => UDP-N-acetyl-D-galactosamine + Protein-Linked Serine Or Threonine Residue (O-Glycosylation Site)  (lysosome)
   Genes: NAGA
   Evidence: PMID 2174888, 2551294

68. MAR07463, EC 3.1.6.14
   H2O + keratan sulfate II (core 2-linked), degradation product 6 => H+ + keratan sulfate II (core 2-linked), degradation product 7 + sulfate  (lysosome)
   Genes: GNS

69. MAR07464, EC 3.2.1.52
   H2O + keratan sulfate II (core 2-linked), degradation product 7 => keratan sulfate II (core 2-linked), degradation product 8 + N-acetylglucosamine  (lysosome)
   Genes: HEXB or HEXD or HEXA

70. MAR07459, EC 3.2.1.52
   2 H2O + keratan sulfate II (core 2-linked), degradation product 3 => H+ + keratan sulfate II (core 2-linked), degradation product 5 + N-acetylglucosamine + sulfate  (lysosome)
   Genes: HEXB or HEXD or HEXA

71. MAR07484, EC 3.1.6.4, 3.2.1.18, 3.2.1.23, 3.4.16.5
   H2O + keratan sulfate II (core 4-linked) => keratan sulfate II (core 4-linked), degradation product 1 + N-acetylneuraminate  (lysosome)
   Genes: CTSA and GALNS and GLB1 and NEU1

72. MAR07485, EC 3.1.6.4, 3.2.1.18, 3.2.1.23, 3.4.16.5
   H2O + keratan sulfate II (core 4-linked), degradation product 1 => H+ + keratan sulfate II (core 4-linked), degradation product 2 + sulfate  (lysosome)
   Genes: CTSA and GALNS and GLB1 and NEU1

73. MAR07486, EC 3.1.6.4, 3.2.1.18, 3.2.1.23, 3.4.16.5
   2 H2O + keratan sulfate II (core 4-linked), degradation product 2 => 2 galactose + keratan sulfate II (core 4-linked), degradation product 3  (lysosome)
   Genes: CTSA and GALNS and GLB1 and NEU1

74. MAR07487, EC 3.1.6.14
   H2O + keratan sulfate II (core 4-linked), degradation product 3 => H+ + keratan sulfate II (core 4-linked), degradation product 4 + sulfate  (lysosome)
   Genes: GNS

75. MAR07489, EC 3.2.1.52
   2 H2O + keratan sulfate II (core 4-linked), degradation product 4 => keratan sulfate II (core 2-linked), degradation product 5 + 2 N-acetylglucosamine  (lysosome)
   Genes: HEXB or HEXD or HEXA

76. MAR07488, EC 3.2.1.52
   3 H2O + keratan sulfate II (core 4-linked), degradation product 3 => H+ + keratan sulfate II (core 2-linked), degradation product 5 + 2 N-acetylglucosamine + sulfate  (lysosome)
   Genes: HEXB or HEXD or HEXA

Subsystem: Keratan sulfate degradation